Transport reactions in Homo sapiens (part 30 of 37)
Subsystem of ecModel (SysBioChalmers/EnzymeConstrained_humanModels), a genome-scale metabolic model of Homo sapiens. It holds 8155 reactions and 606 genes.

reaction | equation | compartment | EC | gene rule | PMID
EX_lthstrl[e]: Exchange of Lathosterol | lathosterol [extracellular] -> lathosterol [boundary] | several | - | - | -
EX_lthstrl[e]_REV: Exchange of Lathosterol (reversible) | lathosterol [boundary] -> lathosterol [extracellular] | several | - | - | -
LTHSTRLt_REV: Transport of Lathosterol, Diffusion (reversible) | lathosterol [extracellular] -> lathosterol [cytosol] | several | - | - | -
LTHSTRLABCt: Transport of Lathosterol, Energy Dependant | ATP [cytosol] + H2O [cytosol] + lathosterol [cytosol] -> ADP [cytosol] + H+ [cytosol] + Pi [cytosol] + lathosterol [extracellular] | several | - | - | -
LTHSTRLt: Transport of Lathosterol, Diffusion | lathosterol [cytosol] -> lathosterol [extracellular] | several | - | - | -
LTHSTRLtr: Transport of 5Alpha-Cholest-7-En-3Beta-Ol, Endoplasmatic Reticulum | lathosterol [cytosol] -> lathosterol [endoplasmic reticulum] | several | - | - | -
LTHSTRLtr_REV: Transport of 5Alpha-Cholest-7-En-3Beta-Ol, Endoplasmatic Reticulum (reversible) | lathosterol [endoplasmic reticulum] -> lathosterol [cytosol] | several | - | - | -
FORGLUt: Transport of N-Formimidoyl-L-Glutamate | N-formimino-L-glutamate [cytosol] -> N-formimino-L-glutamate [extracellular] | several | - | - | -
FORGLUt_REV: Transport of N-Formimidoyl-L-Glutamate (reversible) | N-formimino-L-glutamate [extracellular] -> N-formimino-L-glutamate [cytosol] | several | - | - | -
GALTt: Transport of Galactitol | galactitol [cytosol] -> galactitol [extracellular] | several | - | - | -
GALTt_REV: Transport of Galactitol (reversible) | galactitol [extracellular] -> galactitol [cytosol] | several | - | - | -
HEXDIACATP: Transport of Hexadecanediocacid by FATP | ATP [cytosol] + H2O [cytosol] + Hexadecanediocacid [cytosol] -> ADP [cytosol] + H+ [cytosol] + Pi [cytosol] + Hexadecanediocacid [extracellular] | several | - | - | -
HEXDIACtd_REV: Transport of Hexadecanediocacid by Diffusion (reversible) | Hexadecanediocacid [extracellular] -> Hexadecanediocacid [cytosol] | several | - | - | -
HEXDIACtd: Transport of Hexadecanediocacid by Diffusion | Hexadecanediocacid [cytosol] -> Hexadecanediocacid [extracellular] | several | - | - | -
HGENTISt: Transport of Homogentisate | homogentisate [cytosol] -> homogentisate [extracellular] | several | - | - | -
HGENTISt_REV: Transport of Homogentisate (reversible) | homogentisate [extracellular] -> homogentisate [cytosol] | several | - | - | -
HMCRNt: Transport of Homocitrulline | Homocitrulline [cytosol] -> Homocitrulline [extracellular] | several | - | - | -
HMCRNt_REV: Transport of Homocitrulline (reversible) | Homocitrulline [extracellular] -> Homocitrulline [cytosol] | several | - | - | -
HPPPNte: 3- (3-Hydroxyphenyl)Propionate Transport via Proton Symport, Reversible into Caco 2 Cells | H+ [extracellular] + 3-(3-Hydroxy-Phenyl)Propionate [extracellular] -> H+ [cytosol] + 3-(3-Hydroxy-Phenyl)Propionate [cytosol] | several | - | - | -
HPPPNte_REV: 3- (3-Hydroxyphenyl)Propionate Transport via Proton Symport, Reversible into Caco 2 Cells (reversible) | H+ [cytosol] + 3-(3-Hydroxy-Phenyl)Propionate [cytosol] -> H+ [extracellular] + 3-(3-Hydroxy-Phenyl)Propionate [extracellular] | several | - | - | -
LCYSTt: Transport of L-Cysteate, Taurine Transport System | chloride [extracellular] + 2 Na+ [extracellular] + L-cysteate [extracellular] -> chloride [cytosol] + L-cysteate [cytosol] + 2 Na+ [cytosol] | several | - | - | -
LCYSTtm: Transport of L-Cysteate, Diffusion | L-cysteate [cytosol] -> L-cysteate [mitochondria] | several | - | - | -
LPIPECOLt: Transport of L-Pipecolic Acid by Sodium Symport, Extracellular | Na+ [cytosol] + L-pipecolate [cytosol] -> Na+ [extracellular] + L-pipecolate [extracellular] | several | - | - | -
LPIPECOLt_REV: Transport of L-Pipecolic Acid by Sodium Symport, Extracellular (reversible) | Na+ [extracellular] + L-pipecolate [extracellular] -> Na+ [cytosol] + L-pipecolate [cytosol] | several | - | - | -
LPIPECOLtx: Transport of L-Pipecolic Acid by Sodium Symport, Intracellular | Na+ [cytosol] + L-pipecolate [cytosol] -> L-pipecolate [peroxisome] + Na+ [peroxisome] | several | - | - | -
LPIPECOLtx_REV: Transport of L-Pipecolic Acid by Sodium Symport, Intracellular (reversible) | L-pipecolate [peroxisome] + Na+ [peroxisome] -> Na+ [cytosol] + L-pipecolate [cytosol] | several | - | - | -
NWHARGtd: Transport of N- (Omega)-Hydroxyarginine, Diffusion | N-(omega)-hydroxyarginine [cytosol] -> N-(omega)-hydroxyarginine [extracellular] | several | - | - | -
NWHARGtd_REV: Transport of N- (Omega)-Hydroxyarginine, Diffusion (reversible) | N-(omega)-hydroxyarginine [extracellular] -> N-(omega)-hydroxyarginine [cytosol] | several | - | - | -
pac: Transport of Phenylacetate by Diffusion | phenylacetate [cytosol] -> phenylacetate [extracellular] | several | - | - | -
pac_REV: Transport of Phenylacetate by Diffusion (reversible) | phenylacetate [extracellular] -> phenylacetate [cytosol] | several | - | - | -
PCOLLG5HLYStd: Transport of Erythro-5-Hydroxy-L-Lysinium, Diffusion | L-hydroxylysine [cytosol] -> L-hydroxylysine [extracellular] | several | - | - | -
PCOLLG5HLYStd_REV: Transport of Erythro-5-Hydroxy-L-Lysinium, Diffusion (reversible) | L-hydroxylysine [extracellular] -> L-hydroxylysine [cytosol] | several | - | - | -
PSERtr: Transport of O-Phospho-L-Serine, Diffusion | 3-phosphoserine [cytosol] -> 3-phosphoserine [extracellular] | several | - | - | -
PSERtr_REV: Transport of O-Phospho-L-Serine, Diffusion (reversible) | 3-phosphoserine [extracellular] -> 3-phosphoserine [cytosol] | several | - | - | -
SACCRP_Lte: Transport of L-Saccharopinate, Intracellular | saccharopine [cytosol] -> saccharopine [mitochondria] | several | - | - | -
SACCRP_Lte_REV: Transport of L-Saccharopinate, Intracellular (reversible) | saccharopine [mitochondria] -> saccharopine [cytosol] | several | - | - | -
SACCRP_Ltm: Transport of L-Saccharopinate, Extracellular | saccharopine [cytosol] -> saccharopine [extracellular] | several | - | - | -
SACCRP_Ltm_REV: Transport of L-Saccharopinate, Extracellular (reversible) | saccharopine [extracellular] -> saccharopine [cytosol] | several | - | - | -
SEBACIDtd: Transport of Sebacic Acid by Diffusion | Sebacicacid [cytosol] -> Sebacicacid [extracellular] | several | - | - | -
SEBACIDtd_REV: Transport of Sebacic Acid by Diffusion (reversible) | Sebacicacid [extracellular] -> Sebacicacid [cytosol] | several | - | - | -
SUBEACtd: Transport of Suberic Acid by Diffusion | Suberic Acid [cytosol] -> Suberic Acid [extracellular] | several | - | - | -
SUBEACtd_REV: Transport of Suberic Acid by Diffusion (reversible) | Suberic Acid [extracellular] -> Suberic Acid [cytosol] | several | - | - | -
TETDECA511ACt: Transport of Cis-5, 8-Tetradecadienoic Acid, Active Transport | ATP [cytosol] + H2O [cytosol] + Cia-5,8, Tetradecadienoic Acid [cytosol] -> ADP [cytosol] + H+ [cytosol] + Pi [cytosol] + Cia-5,8, Tetradecadienoic Acid [extracellular] | several | - | - | -
TETDECA511ACtd_REV: Transport of Cis-5, 8-Tetradecadienoic Acid, Diffusion (reversible) | Cia-5,8, Tetradecadienoic Acid [extracellular] -> Cia-5,8, Tetradecadienoic Acid [cytosol] | several | - | - | -
TETDECA511ACtd: Transport of Cis-5, 8-Tetradecadienoic Acid, Diffusion | Cia-5,8, Tetradecadienoic Acid [cytosol] -> Cia-5,8, Tetradecadienoic Acid [extracellular] | several | - | - | -
URCANt: Transport of Urocanate | urocanate [cytosol] -> urocanate [extracellular] | several | - | - | -
URCANt_REV: Transport of Urocanate (reversible) | urocanate [extracellular] -> urocanate [cytosol] | several | - | - | -
ACILEtm: Transport of Acetyl Isoleucine, Intracellular | Acetyl Isoleucine (Chemspider Id: 9964364) [mitochondria] -> Acetyl Isoleucine (Chemspider Id: 9964364) [cytosol] | several | - | - | -
ACILEte: Transport of Acetyl Isoleucine, Extracellular | Acetyl Isoleucine (Chemspider Id: 9964364) [cytosol] -> Acetyl Isoleucine (Chemspider Id: 9964364) [extracellular] | several | - | - | -
ACILEte_REV: Transport of Acetyl Isoleucine, Extracellular (reversible) | Acetyl Isoleucine (Chemspider Id: 9964364) [extracellular] -> Acetyl Isoleucine (Chemspider Id: 9964364) [cytosol] | several | - | - | -
ACILEtm_REV: Transport of Acetyl Isoleucine, Intracellular (reversible) | Acetyl Isoleucine (Chemspider Id: 9964364) [cytosol] -> Acetyl Isoleucine (Chemspider Id: 9964364) [mitochondria] | several | - | - | -
ACLEUtm: Transport of Acetyl Leucine, Intracellular | N-Acetylleucine [mitochondria] -> N-Acetylleucine [cytosol] | several | - | - | -
ACLEUte: Transport of Acetyl Leucine, Extracellular | N-Acetylleucine [cytosol] -> N-Acetylleucine [extracellular] | several | - | - | -
ACLEUte_REV: Transport of Acetyl Leucine, Extracellular (reversible) | N-Acetylleucine [extracellular] -> N-Acetylleucine [cytosol] | several | - | - | -
ACLEUtm_REV: Transport of Acetyl Leucine, Intracellular (reversible) | N-Acetylleucine [cytosol] -> N-Acetylleucine [mitochondria] | several | - | - | -
ACHOMtm: Transport of Acetyl Homoserine, Intracellular | Acetylhomoserine [mitochondria] -> Acetylhomoserine [cytosol] | several | - | - | -
ACHOMte: Transport of Acetyl Homoserine, Extracellular | Acetylhomoserine [cytosol] -> Acetylhomoserine [extracellular] | several | - | - | -
ACHOMte_REV: Transport of Acetyl Homoserine, Extracellular (reversible) | Acetylhomoserine [extracellular] -> Acetylhomoserine [cytosol] | several | - | - | -
ACHOMtm_REV: Transport of Acetyl Homoserine, Intracellular (reversible) | Acetylhomoserine [cytosol] -> Acetylhomoserine [mitochondria] | several | - | - | -
PHACGLYt: Transport of Phenylacetylglycine, Extracellular | Phenylacetylglycine_phacgly [cytosol] -> Phenylacetylglycine_phacgly [extracellular] | several | - | - | -
PHACGLYt_REV: Transport of Phenylacetylglycine, Extracellular (reversible) | Phenylacetylglycine_phacgly [extracellular] -> Phenylacetylglycine_phacgly [cytosol] | several | - | - | -
ALPA_HStc: Intracellular Transport of Lysophosphatidic Acid | Lysophosphatidic Acid [peroxisome] -> Lysophosphatidic Acid [cytosol] | several | - | - | -
ALPA_HStc_REV: Intracellular Transport of Lysophosphatidic Acid (reversible) | Lysophosphatidic Acid [cytosol] -> Lysophosphatidic Acid [peroxisome] | several | - | - | -
PHEACGLYsec: Secretion of Phenylacetylglycine | Phenylacetylglycine [cytosol] -> Phenylacetylglycine [extracellular] | several | - | - | -
PCSsec: Secretion of P-Cresol Sulfate | P-Cresol Sulfate [cytosol] -> P-Cresol Sulfate [extracellular] | several | - | - | -
PCSup: Uptake of P-Cresol Sulfate | P-Cresol Sulfate [extracellular] -> P-Cresol Sulfate [cytosol] | several | - | - | -
3HCINNMup: 3-Hydroxycinnamic Acid Uptake | 3-Hydroxycinnamic Acid [extracellular] -> 3-Hydroxycinnamic Acid [cytosol] | several | - | - | -
3HCINNMsec: 3-Hydroxycinanmic Acid Secretion | 3-Hydroxycinnamic Acid [cytosol] -> 3-Hydroxycinnamic Acid [extracellular] | several | - | - | -
3HPPAup: 3-Hydroxyphenylpropionic Acid Uptake | 3-Hydroxyphenylpropionic Acid (3-Hppa) [extracellular] -> 3-Hydroxyphenylpropionic Acid (3-Hppa) [cytosol] | several | - | - | -
3HPPAsec: 3-Hydroxyphenylpropionic Acid Secretion | 3-Hydroxyphenylpropionic Acid (3-Hppa) [cytosol] -> 3-Hydroxyphenylpropionic Acid (3-Hppa) [extracellular] | several | - | - | -
NORMETEt: Transport of L-Normetanephrine | normetanephrine [extracellular] -> normetanephrine [cytosol] | several | - | - | -
NORMETEVESSte: L-Normetanephrine Seceretion via Secretory Vesicle (ATP Driven) | 2 ATP [cytosol] + 2 H2O [cytosol] + 3 normetanephrine [cytosol] -> 2 ADP [cytosol] + 2 H+ [cytosol] + 2 Pi [cytosol] + 3 normetanephrine [extracellular] | several | - | - | -
NORMETEt_REV: Transport of L-Normetanephrine (reversible) | normetanephrine [cytosol] -> normetanephrine [extracellular] | several | - | - | -
TREt: Transport of Trehalose, Reversible | trehalose [extracellular] -> trehalose [cytosol] | several | - | - | -
TREt_REV: Transport of Trehalose, Reversible (reversible) | trehalose [cytosol] -> trehalose [extracellular] | several | - | - | -
C05300t: Transport of 16Alpha-Hydroxyestrone | 16alpha-hydroxyestrone [cytosol] -> 16alpha-hydroxyestrone [extracellular] | several | - | - | -
C05300t_REV: Transport of 16Alpha-Hydroxyestrone (reversible) | 16alpha-hydroxyestrone [extracellular] -> 16alpha-hydroxyestrone [cytosol] | several | - | - | -
MALTTTRt: Transport of Maltotetraose, Reversible | Maltotetraose [extracellular] -> Maltotetraose [cytosol] | several | - | - | -
MALTTTRt_REV: Transport of Maltotetraose, Reversible (reversible) | Maltotetraose [cytosol] -> Maltotetraose [extracellular] | several | - | - | -
DHBPTt: Transport of 6,7-Dihydrobiopterin | dihydrobiopterin [cytosol] -> dihydrobiopterin [extracellular] | several | - | - | -
DHBPTt_REV: Transport of 6,7-Dihydrobiopterin (reversible) | dihydrobiopterin [extracellular] -> dihydrobiopterin [cytosol] | several | - | - | -
ALAARGCYSt: Transport of AlaArgCys, Extracellular | H+ [extracellular] + Alanyl-Arginyl-Cysteine [extracellular] -> H+ [cytosol] + Alanyl-Arginyl-Cysteine [cytosol] | several | - | SLC15A1 or SLC15A2 | -
ALAARGCYSt_REV: Transport of AlaArgCys, Extracellular (reversible) | H+ [cytosol] + Alanyl-Arginyl-Cysteine [cytosol] -> H+ [extracellular] + Alanyl-Arginyl-Cysteine [extracellular] | several | - | SLC15A1 or SLC15A2 | -
ALAARGGLYt: Transport of AlaArgGly, Extracellular | H+ [extracellular] + Alanyl-Arginyl-Glycine [extracellular] -> H+ [cytosol] + Alanyl-Arginyl-Glycine [cytosol] | several | - | SLC15A1 or SLC15A2 | -
ALAARGGLYt_REV: Transport of AlaArgGly, Extracellular (reversible) | H+ [cytosol] + Alanyl-Arginyl-Glycine [cytosol] -> H+ [extracellular] + Alanyl-Arginyl-Glycine [extracellular] | several | - | SLC15A1 or SLC15A2 | -
ALAASNLEUt: Transport of AlaAsnLeu, Extracellular | H+ [extracellular] + Alanyl-Asparaginyl-Leucine [extracellular] -> H+ [cytosol] + Alanyl-Asparaginyl-Leucine [cytosol] | several | - | SLC15A1 or SLC15A2 | -
ALAASNLEUt_REV: Transport of AlaAsnLeu, Extracellular (reversible) | H+ [cytosol] + Alanyl-Asparaginyl-Leucine [cytosol] -> H+ [extracellular] + Alanyl-Asparaginyl-Leucine [extracellular] | several | - | SLC15A1 or SLC15A2 | -
ALAGLYLYSt: Transport of AlaGlyLys, Extracellular | H+ [extracellular] + Alanyl-Glycyl-Lysine [extracellular] -> H+ [cytosol] + Alanyl-Glycyl-Lysine [cytosol] | several | - | SLC15A1 or SLC15A2 | -
ALAGLYLYSt_REV: Transport of AlaGlyLys, Extracellular (reversible) | H+ [cytosol] + Alanyl-Glycyl-Lysine [cytosol] -> H+ [extracellular] + Alanyl-Glycyl-Lysine [extracellular] | several | - | SLC15A1 or SLC15A2 | -
ALAHISALAt: Transport of AlaHisAla, Extracellular | H+ [extracellular] + Alanyl-Histidyl-Alanine [extracellular] -> H+ [cytosol] + Alanyl-Histidyl-Alanine [cytosol] | several | - | SLC15A1 or SLC15A2 | -
ALAHISALAt_REV: Transport of AlaHisAla, Extracellular (reversible) | H+ [cytosol] + Alanyl-Histidyl-Alanine [cytosol] -> H+ [extracellular] + Alanyl-Histidyl-Alanine [extracellular] | several | - | SLC15A1 or SLC15A2 | -
ALALYSTHRt: Transport of AlaLysThr, Extracellular | H+ [extracellular] + Alanyl-Lysine-Threonine [extracellular] -> H+ [cytosol] + Alanyl-Lysine-Threonine [cytosol] | several | - | SLC15A1 or SLC15A2 | -
ALALYSTHRt_REV: Transport of AlaLysThr, Extracellular (reversible) | H+ [cytosol] + Alanyl-Lysine-Threonine [cytosol] -> H+ [extracellular] + Alanyl-Lysine-Threonine [extracellular] | several | - | SLC15A1 or SLC15A2 | -
ARGALAALAt: Transport of ArgAlaAla, Extracellular | H+ [extracellular] + Arginyl-Alanyl-Alanine [extracellular] -> H+ [cytosol] + Arginyl-Alanyl-Alanine [cytosol] | several | - | SLC15A1 or SLC15A2 | -
ARGALAALAt_REV: Transport of ArgAlaAla, Extracellular (reversible) | H+ [cytosol] + Arginyl-Alanyl-Alanine [cytosol] -> H+ [extracellular] + Arginyl-Alanyl-Alanine [extracellular] | several | - | SLC15A1 or SLC15A2 | -
ARGALAPHEt: Transport of ArgAlaPhe, Extracellular | H+ [extracellular] + Arginyl-Alanine-Phenylalanine [extracellular] -> H+ [cytosol] + Arginyl-Alanine-Phenylalanine [cytosol] | several | - | SLC15A1 or SLC15A2 | -
ARGALAPHEt_REV: Transport of ArgAlaPhe, Extracellular (reversible) | H+ [cytosol] + Arginyl-Alanine-Phenylalanine [cytosol] -> H+ [extracellular] + Arginyl-Alanine-Phenylalanine [extracellular] | several | - | SLC15A1 or SLC15A2 | -
ARGALATHRt: Transport of ArgAlaThr, Extracellular | H+ [extracellular] + Arginyl-Alanyl-Threonine [extracellular] -> H+ [cytosol] + Arginyl-Alanyl-Threonine [cytosol] | several | - | SLC15A1 or SLC15A2 | -
ARGALATHRt_REV: Transport of ArgAlaThr, Extracellular (reversible) | H+ [cytosol] + Arginyl-Alanyl-Threonine [cytosol] -> H+ [extracellular] + Arginyl-Alanyl-Threonine [extracellular] | several | - | SLC15A1 or SLC15A2 | -
ARGARGt: Transport of ArgArg, Extracellular | H+ [extracellular] + Arginyl-Arginine [extracellular] -> H+ [cytosol] + Arginyl-Arginine [cytosol] | several | - | SLC15A1 or SLC15A2 | -
ARGARGt_REV: Transport of ArgArg, Extracellular (reversible) | H+ [cytosol] + Arginyl-Arginine [cytosol] -> H+ [extracellular] + Arginyl-Arginine [extracellular] | several | - | SLC15A1 or SLC15A2 | -
ARGARGLYSt: Transport of ArgArgLys, Extracellular | H+ [extracellular] + Arginyl-Arginyl-Lysine [extracellular] -> H+ [cytosol] + Arginyl-Arginyl-Lysine [cytosol] | several | - | SLC15A1 or SLC15A2 | -
ARGARGLYSt_REV: Transport of ArgArgLys, Extracellular (reversible) | H+ [cytosol] + Arginyl-Arginyl-Lysine [cytosol] -> H+ [extracellular] + Arginyl-Arginyl-Lysine [extracellular] | several | - | SLC15A1 or SLC15A2 | -
ARGARGMETt: Transport of ArgArgMet, Extracellular | H+ [extracellular] + Arginyl-Arginyl-Metheonine [extracellular] -> H+ [cytosol] + Arginyl-Arginyl-Metheonine [cytosol] | several | - | SLC15A1 or SLC15A2 | -
ARGARGMETt_REV: Transport of ArgArgMet, Extracellular (reversible) | H+ [cytosol] + Arginyl-Arginyl-Metheonine [cytosol] -> H+ [extracellular] + Arginyl-Arginyl-Metheonine [extracellular] | several | - | SLC15A1 or SLC15A2 | -
ARGCYSGLYt: Transport of ArgCysGly, Extracellular | H+ [extracellular] + Arginyl-Cystinyl-Glycine [extracellular] -> H+ [cytosol] + Arginyl-Cystinyl-Glycine [cytosol] | several | - | SLC15A1 or SLC15A2 | -
ARGCYSGLYt_REV: Transport of ArgCysGly, Extracellular (reversible) | H+ [cytosol] + Arginyl-Cystinyl-Glycine [cytosol] -> H+ [extracellular] + Arginyl-Cystinyl-Glycine [extracellular] | several | - | SLC15A1 or SLC15A2 | -
ARGCYSSERt: Transport of ArgCysSer, Extracellular | H+ [extracellular] + Arginyl-Cystinyl-Serine [extracellular] -> H+ [cytosol] + Arginyl-Cystinyl-Serine [cytosol] | several | - | SLC15A1 or SLC15A2 | -
ARGCYSSERt_REV: Transport of ArgCysSer, Extracellular (reversible) | H+ [cytosol] + Arginyl-Cystinyl-Serine [cytosol] -> H+ [extracellular] + Arginyl-Cystinyl-Serine [extracellular] | several | - | SLC15A1 or SLC15A2 | -
ARGGLUGLUt: Transport of ArgGluGlu, Extracellular | H+ [extracellular] + Arginyl-Glutamyl-Glutamate [extracellular] -> H+ [cytosol] + Arginyl-Glutamyl-Glutamate [cytosol] | several | - | SLC15A1 or SLC15A2 | -
ARGGLUGLUt_REV: Transport of ArgGluGlu, Extracellular (reversible) | H+ [cytosol] + Arginyl-Glutamyl-Glutamate [cytosol] -> H+ [extracellular] + Arginyl-Glutamyl-Glutamate [extracellular] | several | - | SLC15A1 or SLC15A2 | -
ARGGLUPROt: Transport of ArgGluPro, Extracellular | H+ [extracellular] + Arginyl-Glutamyl-Proline [extracellular] -> H+ [cytosol] + Arginyl-Glutamyl-Proline [cytosol] | several | - | SLC15A1 or SLC15A2 | -
ARGGLUPROt_REV: Transport of ArgGluPro, Extracellular (reversible) | H+ [cytosol] + Arginyl-Glutamyl-Proline [cytosol] -> H+ [extracellular] + Arginyl-Glutamyl-Proline [extracellular] | several | - | SLC15A1 or SLC15A2 | -
ARGGLYGLYt: Transport of ArgGlyGly, Extracellular | H+ [extracellular] + Arginyl-Glycyl-Glycine [extracellular] -> H+ [cytosol] + Arginyl-Glycyl-Glycine [cytosol] | several | - | SLC15A1 or SLC15A2 | -
ARGGLYGLYt_REV: Transport of ArgGlyGly, Extracellular (reversible) | H+ [cytosol] + Arginyl-Glycyl-Glycine [cytosol] -> H+ [extracellular] + Arginyl-Glycyl-Glycine [extracellular] | several | - | SLC15A1 or SLC15A2 | -
ARGHISTHRt: Transport of ArgHisThr, Extracellular | H+ [extracellular] + Arginyl-Histidyl-Threonine [extracellular] -> H+ [cytosol] + Arginyl-Histidyl-Threonine [cytosol] | several | - | SLC15A1 or SLC15A2 | -
ARGHISTHRt_REV: Transport of ArgHisThr, Extracellular (reversible) | H+ [cytosol] + Arginyl-Histidyl-Threonine [cytosol] -> H+ [extracellular] + Arginyl-Histidyl-Threonine [extracellular] | several | - | SLC15A1 or SLC15A2 | -
ARGLEUPHEt: Transport of ArgLeuPhe, Extracellular | H+ [extracellular] + Arginyl-Leucyl-Phenylalanine [extracellular] -> H+ [cytosol] + Arginyl-Leucyl-Phenylalanine [cytosol] | several | - | SLC15A1 or SLC15A2 | -
ARGLEUPHEt_REV: Transport of ArgLeuPhe, Extracellular (reversible) | H+ [cytosol] + Arginyl-Leucyl-Phenylalanine [cytosol] -> H+ [extracellular] + Arginyl-Leucyl-Phenylalanine [extracellular] | several | - | SLC15A1 or SLC15A2 | -
ARGLYSASPt: Transport of ArgLysAsp, Extracellular | H+ [extracellular] + Arginyl-Lysyl-Aspartate [extracellular] -> H+ [cytosol] + Arginyl-Lysyl-Aspartate [cytosol] | several | - | SLC15A1 or SLC15A2 | -
ARGLYSASPt_REV: Transport of ArgLysAsp, Extracellular (reversible) | H+ [cytosol] + Arginyl-Lysyl-Aspartate [cytosol] -> H+ [extracellular] + Arginyl-Lysyl-Aspartate [extracellular] | several | - | SLC15A1 or SLC15A2 | -
ARGPHEARGt: Transport of ArgPheArg, Extracellular | H+ [extracellular] + Arginyl-Phenylalanine-Arginine [extracellular] -> H+ [cytosol] + Arginyl-Phenylalanine-Arginine [cytosol] | several | - | SLC15A1 or SLC15A2 | -
ARGPHEARGt_REV: Transport of ArgPheArg, Extracellular (reversible) | H+ [cytosol] + Arginyl-Phenylalanine-Arginine [cytosol] -> H+ [extracellular] + Arginyl-Phenylalanine-Arginine [extracellular] | several | - | SLC15A1 or SLC15A2 | -
ARGPROMETt: Transport of ArgProMet, Extracellular | H+ [extracellular] + Arginyl-Prolyl-Methionine [extracellular] -> H+ [cytosol] + Arginyl-Prolyl-Methionine [cytosol] | several | - | SLC15A1 or SLC15A2 | -
ARGPROMETt_REV: Transport of ArgProMet, Extracellular (reversible) | H+ [cytosol] + Arginyl-Prolyl-Methionine [cytosol] -> H+ [extracellular] + Arginyl-Prolyl-Methionine [extracellular] | several | - | SLC15A1 or SLC15A2 | -
ARGPROTHRt: Transport of ArgProThr, Extracellular | H+ [extracellular] + Arginyl-Prolyl-Threonine [extracellular] -> H+ [cytosol] + Arginyl-Prolyl-Threonine [cytosol] | several | - | SLC15A1 or SLC15A2 | -
ARGPROTHRt_REV: Transport of ArgProThr, Extracellular (reversible) | H+ [cytosol] + Arginyl-Prolyl-Threonine [cytosol] -> H+ [extracellular] + Arginyl-Prolyl-Threonine [extracellular] | several | - | SLC15A1 or SLC15A2 | -
ARGSERSERt: Transport of ArgSerSer, Extracellular | H+ [extracellular] + Arginyl-Seryl-Serine [extracellular] -> H+ [cytosol] + Arginyl-Seryl-Serine [cytosol] | several | - | SLC15A1 or SLC15A2 | -
ARGSERSERt_REV: Transport of ArgSerSer, Extracellular (reversible) | H+ [cytosol] + Arginyl-Seryl-Serine [cytosol] -> H+ [extracellular] + Arginyl-Seryl-Serine [extracellular] | several | - | SLC15A1 or SLC15A2 | -
ARGTYRVALt: Transport of ArgtyrVal, Extracellular | H+ [extracellular] + Argtyrval [extracellular] -> H+ [cytosol] + Argtyrval [cytosol] | several | - | SLC15A1 or SLC15A2 | -
ARGTYRVALt_REV: Transport of ArgtyrVal, Extracellular (reversible) | H+ [cytosol] + Argtyrval [cytosol] -> H+ [extracellular] + Argtyrval [extracellular] | several | - | SLC15A1 or SLC15A2 | -
ARGVALCYSt: Transport of ArgValCys, Extracellular | H+ [extracellular] + Arginyl-Valyl-Cysteine [extracellular] -> H+ [cytosol] + Arginyl-Valyl-Cysteine [cytosol] | several | - | SLC15A1 or SLC15A2 | -
ARGVALCYSt_REV: Transport of ArgValCys, Extracellular (reversible) | H+ [cytosol] + Arginyl-Valyl-Cysteine [cytosol] -> H+ [extracellular] + Arginyl-Valyl-Cysteine [extracellular] | several | - | SLC15A1 or SLC15A2 | -
ARGVALTRPt: Transport of ArgValTrp, Extracellular | H+ [extracellular] + Arginyl-Valyl-Tryptophan [extracellular] -> H+ [cytosol] + Arginyl-Valyl-Tryptophan [cytosol] | several | - | SLC15A1 or SLC15A2 | -
ARGVALTRPt_REV: Transport of ArgValTrp, Extracellular (reversible) | H+ [cytosol] + Arginyl-Valyl-Tryptophan [cytosol] -> H+ [extracellular] + Arginyl-Valyl-Tryptophan [extracellular] | several | - | SLC15A1 or SLC15A2 | -
ASNASNARGt: Transport of AsnAsnArg, Extracellular | H+ [extracellular] + Asparaginyl-Asparaginyl-Arginine [extracellular] -> H+ [cytosol] + Asparaginyl-Asparaginyl-Arginine [cytosol] | several | - | SLC15A1 or SLC15A2 | -
ASNASNARGt_REV: Transport of AsnAsnArg, Extracellular (reversible) | H+ [cytosol] + Asparaginyl-Asparaginyl-Arginine [cytosol] -> H+ [extracellular] + Asparaginyl-Asparaginyl-Arginine [extracellular] | several | - | SLC15A1 or SLC15A2 | -
ASNCYSCYSt: Transport of AsnCysCys, Extracellular | H+ [extracellular] + Asparaginyl-Cysteinyl-Cysteine [extracellular] -> H+ [cytosol] + Asparaginyl-Cysteinyl-Cysteine [cytosol] | several | - | SLC15A1 or SLC15A2 | -
ASNCYSCYSt_REV: Transport of AsnCysCys, Extracellular (reversible) | H+ [cytosol] + Asparaginyl-Cysteinyl-Cysteine [cytosol] -> H+ [extracellular] + Asparaginyl-Cysteinyl-Cysteine [extracellular] | several | - | SLC15A1 or SLC15A2 | -
ASNMETPROt: Transport of AsnMetPro, Extracellular | H+ [extracellular] + Asparaginyl-Methionyl-Proline [extracellular] -> H+ [cytosol] + Asparaginyl-Methionyl-Proline [cytosol] | several | - | SLC15A1 or SLC15A2 | -
ASNMETPROt_REV: Transport of AsnMetPro, Extracellular (reversible) | H+ [cytosol] + Asparaginyl-Methionyl-Proline [cytosol] -> H+ [extracellular] + Asparaginyl-Methionyl-Proline [extracellular] | several | - | SLC15A1 or SLC15A2 | -
ASNPHEASPt: Transport of AsnPheAsp, Extracellular | H+ [extracellular] + Asparaginyl-Phenylalanyl-Aspartate [extracellular] -> H+ [cytosol] + Asparaginyl-Phenylalanyl-Aspartate [cytosol] | several | - | SLC15A1 or SLC15A2 | -
ASNPHEASPt_REV: Transport of AsnPheAsp, Extracellular (reversible) | H+ [cytosol] + Asparaginyl-Phenylalanyl-Aspartate [cytosol] -> H+ [extracellular] + Asparaginyl-Phenylalanyl-Aspartate [extracellular] | several | - | SLC15A1 or SLC15A2 | -
ASNPHECYSt: Transport of AsnPheCys, Extracellular | H+ [extracellular] + Asparaginyl-Phenylalanyl-Cysteine [extracellular] -> H+ [cytosol] + Asparaginyl-Phenylalanyl-Cysteine [cytosol] | several | - | SLC15A1 or SLC15A2 | -
ASNPHECYSt_REV: Transport of AsnPheCys, Extracellular (reversible) | H+ [cytosol] + Asparaginyl-Phenylalanyl-Cysteine [cytosol] -> H+ [extracellular] + Asparaginyl-Phenylalanyl-Cysteine [extracellular] | several | - | SLC15A1 or SLC15A2 | -
ASNTYRGLYt: Transport of AsntyrGly, Extracellular | H+ [extracellular] + Asparaginyl-Tyrosyl-Glycine [extracellular] -> H+ [cytosol] + Asparaginyl-Tyrosyl-Glycine [cytosol] | several | - | SLC15A1 or SLC15A2 | -
ASNTYRGLYt_REV: Transport of AsntyrGly, Extracellular (reversible) | H+ [cytosol] + Asparaginyl-Tyrosyl-Glycine [cytosol] -> H+ [extracellular] + Asparaginyl-Tyrosyl-Glycine [extracellular] | several | - | SLC15A1 or SLC15A2 | -
ASNTYRPHEt: Transport of AsntyrPhe, Extracellular | H+ [extracellular] + Asparaginyl-Tyrosyl-Phenylalanine [extracellular] -> H+ [cytosol] + Asparaginyl-Tyrosyl-Phenylalanine [cytosol] | several | - | SLC15A1 or SLC15A2 | -
ASNTYRPHEt_REV: Transport of AsntyrPhe, Extracellular (reversible) | H+ [cytosol] + Asparaginyl-Tyrosyl-Phenylalanine [cytosol] -> H+ [extracellular] + Asparaginyl-Tyrosyl-Phenylalanine [extracellular] | several | - | SLC15A1 or SLC15A2 | -
ASNTYRTHRt: Transport of AsntyrThr, Extracellular | H+ [extracellular] + Asparaginyl-Tyrosyl-Threonine [extracellular] -> H+ [cytosol] + Asparaginyl-Tyrosyl-Threonine [cytosol] | several | - | SLC15A1 or SLC15A2 | -
ASNTYRTHRt_REV: Transport of AsntyrThr, Extracellular (reversible) | H+ [cytosol] + Asparaginyl-Tyrosyl-Threonine [cytosol] -> H+ [extracellular] + Asparaginyl-Tyrosyl-Threonine [extracellular] | several | - | SLC15A1 or SLC15A2 | -
ASPALAARGt: Transport of AspAlaArg, Extracellular | H+ [extracellular] + Asparaginyl-Alanyl-Arginine [extracellular] -> H+ [cytosol] + Asparaginyl-Alanyl-Arginine [cytosol] | several | - | SLC15A1 or SLC15A2 | -
ASPALAARGt_REV: Transport of AspAlaArg, Extracellular (reversible) | H+ [cytosol] + Asparaginyl-Alanyl-Arginine [cytosol] -> H+ [extracellular] + Asparaginyl-Alanyl-Arginine [extracellular] | several | - | SLC15A1 or SLC15A2 | -
ASPASNGLUt: Transport of AspAsnGlu, Extracellular | H+ [extracellular] + Aspartyl-Asparaginyl-Glutamate [extracellular] -> H+ [cytosol] + Aspartyl-Asparaginyl-Glutamate [cytosol] | several | - | SLC15A1 or SLC15A2 | -
ASPASNGLUt_REV: Transport of AspAsnGlu, Extracellular (reversible) | H+ [cytosol] + Aspartyl-Asparaginyl-Glutamate [cytosol] -> H+ [extracellular] + Aspartyl-Asparaginyl-Glutamate [extracellular] | several | - | SLC15A1 or SLC15A2 | -
ASPGLUt: Transport of AspGlu, Extracellular | H+ [extracellular] + Aspartyl-Glutamate [extracellular] -> H+ [cytosol] + Aspartyl-Glutamate [cytosol] | several | - | SLC15A1 or SLC15A2 | -
ASPGLUt_REV: Transport of AspGlu, Extracellular (reversible) | H+ [cytosol] + Aspartyl-Glutamate [cytosol] -> H+ [extracellular] + Aspartyl-Glutamate [extracellular] | several | - | SLC15A1 or SLC15A2 | -
ASPGLUPROt: Transport of AspGluPro, Extracellular | H+ [extracellular] + Aspartyl-Glutamyl-Proline [extracellular] -> H+ [cytosol] + Aspartyl-Glutamyl-Proline [cytosol] | several | - | SLC15A1 or SLC15A2 | -
ASPGLUPROt_REV: Transport of AspGluPro, Extracellular (reversible) | H+ [cytosol] + Aspartyl-Glutamyl-Proline [cytosol] -> H+ [extracellular] + Aspartyl-Glutamyl-Proline [extracellular] | several | - | SLC15A1 or SLC15A2 | -
ASPGLUTRPt: Transport of AspGluTrp, Extracellular | H+ [extracellular] + Aspartyl-Glutamyl-Tryptophan [extracellular] -> H+ [cytosol] + Aspartyl-Glutamyl-Tryptophan [cytosol] | several | - | SLC15A1 or SLC15A2 | -
ASPGLUTRPt_REV: Transport of AspGluTrp, Extracellular (reversible) | H+ [cytosol] + Aspartyl-Glutamyl-Tryptophan [cytosol] -> H+ [extracellular] + Aspartyl-Glutamyl-Tryptophan [extracellular] | several | - | SLC15A1 or SLC15A2 | -
ASPHISCYSt: Transport of AspHisCys, Extracellular | H+ [extracellular] + Aspartyl-Histidyl-Cysteine [extracellular] -> H+ [cytosol] + Aspartyl-Histidyl-Cysteine [cytosol] | several | - | SLC15A1 or SLC15A2 | -
ASPHISCYSt_REV: Transport of AspHisCys, Extracellular (reversible) | H+ [cytosol] + Aspartyl-Histidyl-Cysteine [cytosol] -> H+ [extracellular] + Aspartyl-Histidyl-Cysteine [extracellular] | several | - | SLC15A1 or SLC15A2 | -
ASPHISPROt: Transport of AspHisPro, Extracellular | H+ [extracellular] + Aspartyl-Histidyl-Proline [extracellular] -> H+ [cytosol] + Aspartyl-Histidyl-Proline [cytosol] | several | - | SLC15A1 or SLC15A2 | -
ASPHISPROt_REV: Transport of AspHisPro, Extracellular (reversible) | H+ [cytosol] + Aspartyl-Histidyl-Proline [cytosol] -> H+ [extracellular] + Aspartyl-Histidyl-Proline [extracellular] | several | - | SLC15A1 or SLC15A2 | -
ASPLYSGLUt: Transport of AspLysGlu, Extracellular | H+ [extracellular] + Aspartyl-Lysyl-Glutamate [extracellular] -> H+ [cytosol] + Aspartyl-Lysyl-Glutamate [cytosol] | several | - | SLC15A1 or SLC15A2 | -
ASPLYSGLUt_REV: Transport of AspLysGlu, Extracellular (reversible) | H+ [cytosol] + Aspartyl-Lysyl-Glutamate [cytosol] -> H+ [extracellular] + Aspartyl-Lysyl-Glutamate [extracellular] | several | - | SLC15A1 or SLC15A2 | -
ASPLYSHISt: Transport of AspLysHis, Extracellular | H+ [extracellular] + Aspartyl-Lysyl-Histidine [extracellular] -> H+ [cytosol] + Aspartyl-Lysyl-Histidine [cytosol] | several | - | SLC15A1 or SLC15A2 | -
ASPLYSHISt_REV: Transport of AspLysHis, Extracellular (reversible) | H+ [cytosol] + Aspartyl-Lysyl-Histidine [cytosol] -> H+ [extracellular] + Aspartyl-Lysyl-Histidine [extracellular] | several | - | SLC15A1 or SLC15A2 | -
ASPMETASPt: Transport of AspMetAsp, Extracellular | H+ [extracellular] + Aspartyl-Methionyl-Aspartate [extracellular] -> H+ [cytosol] + Aspartyl-Methionyl-Aspartate [cytosol] | several | - | SLC15A1 or SLC15A2 | -
ASPMETASPt_REV: Transport of AspMetAsp, Extracellular (reversible) | H+ [cytosol] + Aspartyl-Methionyl-Aspartate [cytosol] -> H+ [extracellular] + Aspartyl-Methionyl-Aspartate [extracellular] | several | - | SLC15A1 or SLC15A2 | -
ASPPROLYSt: Transport of AspProLys, Extracellular | H+ [extracellular] + Aspartyl-Prolyl-Lysine [extracellular] -> H+ [cytosol] + Aspartyl-Prolyl-Lysine [cytosol] | several | - | SLC15A1 or SLC15A2 | -
ASPPROLYSt_REV: Transport of AspProLys, Extracellular (reversible) | H+ [cytosol] + Aspartyl-Prolyl-Lysine [cytosol] -> H+ [extracellular] + Aspartyl-Prolyl-Lysine [extracellular] | several | - | SLC15A1 or SLC15A2 | -
ASPVALASNt: Transport of AspValAsn, Extracellular | H+ [extracellular] + Aspartyl-Valyl-Asparagine [extracellular] -> H+ [cytosol] + Aspartyl-Valyl-Asparagine [cytosol] | several | - | SLC15A1 or SLC15A2 | -
ASPVALASNt_REV: Transport of AspValAsn, Extracellular (reversible) | H+ [cytosol] + Aspartyl-Valyl-Asparagine [cytosol] -> H+ [extracellular] + Aspartyl-Valyl-Asparagine [extracellular] | several | - | SLC15A1 or SLC15A2 | -
CYSASNMETt: Transport of CysAsnMet, Extracellular | H+ [extracellular] + Cystyl-Asparaginyl-Methionine [extracellular] -> H+ [cytosol] + Cystyl-Asparaginyl-Methionine [cytosol] | several | - | SLC15A1 or SLC15A2 | -
CYSASNMETt_REV: Transport of CysAsnMet, Extracellular (reversible) | H+ [cytosol] + Cystyl-Asparaginyl-Methionine [cytosol] -> H+ [extracellular] + Cystyl-Asparaginyl-Methionine [extracellular] | several | - | SLC15A1 or SLC15A2 | -
CYSASPPHEt: Transport of CysAspPhe, Extracellular | H+ [extracellular] + Cystyl-Aspartyl-Phenylalanine [extracellular] -> H+ [cytosol] + Cystyl-Aspartyl-Phenylalanine [cytosol] | several | - | SLC15A1 or SLC15A2 | -
CYSASPPHEt_REV: Transport of CysAspPhe, Extracellular (reversible) | H+ [cytosol] + Cystyl-Aspartyl-Phenylalanine [cytosol] -> H+ [extracellular] + Cystyl-Aspartyl-Phenylalanine [extracellular] | several | - | SLC15A1 or SLC15A2 | -
CYSCYSt: Transport of CysCys, Extracellular | H+ [extracellular] + Cystyl-Cysteine [extracellular] -> H+ [cytosol] + Cystyl-Cysteine [cytosol] | several | - | SLC15A1 or SLC15A2 | -
CYSCYSt_REV: Transport of CysCys, Extracellular (reversible) | H+ [cytosol] + Cystyl-Cysteine [cytosol] -> H+ [extracellular] + Cystyl-Cysteine [extracellular] | several | - | SLC15A1 or SLC15A2 | -
CYSGLNMETt: Transport of CysGlnMet, Extracellular | H+ [extracellular] + Cystyl-Glutaminyl-Methionine [extracellular] -> H+ [cytosol] + Cystyl-Glutaminyl-Methionine [cytosol] | several | - | SLC15A1 or SLC15A2 | -
CYSGLNMETt_REV: Transport of CysGlnMet, Extracellular (reversible) | H+ [cytosol] + Cystyl-Glutaminyl-Methionine [cytosol] -> H+ [extracellular] + Cystyl-Glutaminyl-Methionine [extracellular] | several | - | SLC15A1 or SLC15A2 | -
CYSGLUHISt: Transport of CysGluHis, Extracellular | H+ [extracellular] + Cystyl-Glutamyl-Histidine [extracellular] -> H+ [cytosol] + Cystyl-Glutamyl-Histidine [cytosol] | several | - | SLC15A1 or SLC15A2 | -
CYSGLUHISt_REV: Transport of CysGluHis, Extracellular (reversible) | H+ [cytosol] + Cystyl-Glutamyl-Histidine [cytosol] -> H+ [extracellular] + Cystyl-Glutamyl-Histidine [extracellular] | several | - | SLC15A1 or SLC15A2 | -
CYSGLUTRPt: Transport of CysGluTrp, Extracellular | H+ [extracellular] + Cystyl-Glutamyl-Tryptophan [extracellular] -> H+ [cytosol] + Cystyl-Glutamyl-Tryptophan [cytosol] | several | - | SLC15A1 or SLC15A2 | -
CYSGLUTRPt_REV: Transport of CysGluTrp, Extracellular (reversible) | H+ [cytosol] + Cystyl-Glutamyl-Tryptophan [cytosol] -> H+ [extracellular] + Cystyl-Glutamyl-Tryptophan [extracellular] | several | - | SLC15A1 or SLC15A2 | -
CYSLEUTHRt: Transport of CysLeuThr, Extracellular | H+ [extracellular] + Cystyl-Leucyl-Threonine [extracellular] -> H+ [cytosol] + Cystyl-Leucyl-Threonine [cytosol] | several | - | SLC15A1 or SLC15A2 | -
CYSLEUTHRt_REV: Transport of CysLeuThr, Extracellular (reversible) | H+ [cytosol] + Cystyl-Leucyl-Threonine [cytosol] -> H+ [extracellular] + Cystyl-Leucyl-Threonine [extracellular] | several | - | SLC15A1 or SLC15A2 | -
CYSSERMETt: Transport of CysSerMet, Extracellular | H+ [extracellular] + Cystyl-Seryl-Methionine [extracellular] -> H+ [cytosol] + Cystyl-Seryl-Methionine [cytosol] | several | - | SLC15A1 or SLC15A2 | -
CYSSERMETt_REV: Transport of CysSerMet, Extracellular (reversible) | H+ [cytosol] + Cystyl-Seryl-Methionine [cytosol] -> H+ [extracellular] + Cystyl-Seryl-Methionine [extracellular] | several | - | SLC15A1 or SLC15A2 | -
CYSTYRASNt: Transport of CystyrAsn, Extracellular | H+ [extracellular] + Cystyl-Tyrosyl-Asparagine [extracellular] -> H+ [cytosol] + Cystyl-Tyrosyl-Asparagine [cytosol] | several | - | SLC15A1 or SLC15A2 | -
CYSTYRASNt_REV: Transport of CystyrAsn, Extracellular (reversible) | H+ [cytosol] + Cystyl-Tyrosyl-Asparagine [cytosol] -> H+ [extracellular] + Cystyl-Tyrosyl-Asparagine [extracellular] | several | - | SLC15A1 or SLC15A2 | -
GLNASNGLNt: Transport of GlnAsnGln, Extracellular | H+ [extracellular] + Glutaminyl-Asparaginyl-Glutamine [extracellular] -> H+ [cytosol] + Glutaminyl-Asparaginyl-Glutamine [cytosol] | several | - | SLC15A1 or SLC15A2 | -